# Fatty acid metabolism - Candidatus Sodalis pierantonii
KEGG pathway pes01212
Organism: Candidatus Sodalis pierantonii (Prokaryotes > Bacteria > Enterobacteria > Sodalis)
Genes are placed on KEGG's reference pathway by orthology. The organism may not use every step.
Class: Pathway map

Fatty acid biosynthesis, elongation (module M00083, complete in this genome):
1) Acetyl-[acyl-carrier protein] + Malonyl-[acyl-carrier protein] => Acetoacetyl-[acp]. Acetyl-[acyl-carrier protein] + Malonyl-[acyl-carrier protein] <=> Acetoacetyl-[acp] + CO2 + Acyl-carrier protein (R04355, EC 2.3.1.179, 2.3.1.41). Catalysed by 3-oxoacyl-[acyl-carrier-protein] synthase I: fabB (SOPEG_2882); 3-oxoacyl-[acyl-carrier-protein] synthase II: fabF (SOPEG_2148).
2) Acetoacetyl-[acp] => (3R)-3-Hydroxybutanoyl-[acyl-carrier protein]. (3R)-3-Hydroxybutanoyl-[acyl-carrier protein] + NADP+ <=> Acetoacetyl-[acp] + NADPH + H+ (R04533, EC 1.1.1.100). Catalysed by 3-oxoacyl-[acyl-carrier protein] reductase: fabG (SOPEG_2146).
3) (3R)-3-Hydroxybutanoyl-[acyl-carrier protein] => But-2-enoyl-[acyl-carrier protein]. (3R)-3-Hydroxybutanoyl-[acyl-carrier protein] <=> But-2-enoyl-[acyl-carrier protein] + H2O (R04428, EC 4.2.1.59). Catalysed by 3-hydroxyacyl-[acyl-carrier protein] dehydratase / trans-2-decenoyl-[acyl-carrier protein] isomerase: fabA (SOPEG_1616); 3-hydroxyacyl-[acyl-carrier-protein] dehydratase: fabZ (SOPEG_3388).
4) But-2-enoyl-[acyl-carrier protein] => Butyryl-[acp]. Butyryl-[acp] + NAD+ <=> But-2-enoyl-[acyl-carrier protein] + NADH + H+ (R04429, EC 1.3.1.9). Catalysed by enoyl-[acyl-carrier protein] reductase I: fabI (SOPEG_2551). Alternatively: Butyryl-[acp] + NADP+ <=> But-2-enoyl-[acyl-carrier protein] + NADPH + H+ (R04430, EC 1.3.1.10). Catalysed by enoyl-[acyl-carrier protein] reductase I: fabI.
5) Butyryl-[acp] + Malonyl-[acyl-carrier protein] => 3-Oxohexanoyl-[acp]. Butyryl-[acp] + Malonyl-[acyl-carrier protein] <=> 3-Oxohexanoyl-[acp] + CO2 + Acyl-carrier protein (R04952, EC 2.3.1.179, 2.3.1.41). Catalysed by 3-oxoacyl-[acyl-carrier-protein] synthase I: fabB; 3-oxoacyl-[acyl-carrier-protein] synthase II: fabF.
6) 3-Oxohexanoyl-[acp] => (3R)-3-Hydroxyhexanoyl-[acyl-carrier protein]. (3R)-3-Hydroxyhexanoyl-[acyl-carrier protein] + NADP+ <=> 3-Oxohexanoyl-[acp] + NADPH + H+ (R04953, EC 1.1.1.100). Catalysed by 3-oxoacyl-[acyl-carrier protein] reductase: fabG.
7) (3R)-3-Hydroxyhexanoyl-[acyl-carrier protein] => trans-Hex-2-enoyl-[acp]. (3R)-3-Hydroxyhexanoyl-[acyl-carrier protein] <=> trans-Hex-2-enoyl-[acp] + H2O (R04954, EC 4.2.1.59). Catalysed by 3-hydroxyacyl-[acyl-carrier protein] dehydratase / trans-2-decenoyl-[acyl-carrier protein] isomerase: fabA; 3-hydroxyacyl-[acyl-carrier-protein] dehydratase: fabZ.
8) trans-Hex-2-enoyl-[acp] => Hexanoyl-[acp]. Hexanoyl-[acp] + NAD+ <=> trans-Hex-2-enoyl-[acp] + NADH + H+ (R04955, EC 1.3.1.9). Catalysed by enoyl-[acyl-carrier protein] reductase I: fabI. Alternatively: Hexanoyl-[acp] + NADP+ <=> trans-Hex-2-enoyl-[acp] + NADPH + H+ (R04956, EC 1.3.1.10). Catalysed by enoyl-[acyl-carrier protein] reductase I: fabI.
9) Hexanoyl-[acp] + Malonyl-[acyl-carrier protein] => 3-Oxooctanoyl-[acp]. Hexanoyl-[acp] + Malonyl-[acyl-carrier protein] <=> 3-Oxooctanoyl-[acp] + CO2 + Acyl-carrier protein (R04957, EC 2.3.1.179, 2.3.1.41). Catalysed by 3-oxoacyl-[acyl-carrier-protein] synthase I: fabB; 3-oxoacyl-[acyl-carrier-protein] synthase II: fabF.
10) 3-Oxooctanoyl-[acp] => (3R)-3-Hydroxyoctanoyl-[acyl-carrier protein]. (3R)-3-Hydroxyoctanoyl-[acyl-carrier protein] + NADP+ <=> 3-Oxooctanoyl-[acp] + NADPH + H+ (R04536, EC 1.1.1.100). Catalysed by 3-oxoacyl-[acyl-carrier protein] reductase: fabG.
11) (3R)-3-Hydroxyoctanoyl-[acyl-carrier protein] => trans-Oct-2-enoyl-[acp]. (3R)-3-Hydroxyoctanoyl-[acyl-carrier protein] <=> trans-Oct-2-enoyl-[acp] + H2O (R04537, EC 4.2.1.59). Catalysed by 3-hydroxyacyl-[acyl-carrier protein] dehydratase / trans-2-decenoyl-[acyl-carrier protein] isomerase: fabA; 3-hydroxyacyl-[acyl-carrier-protein] dehydratase: fabZ.
12) trans-Oct-2-enoyl-[acp] => Octanoyl-[acp]. Octanoyl-[acp] + NAD+ <=> trans-Oct-2-enoyl-[acp] + NADH + H+ (R04958, EC 1.3.1.9). Catalysed by enoyl-[acyl-carrier protein] reductase I: fabI. Alternatively: Octanoyl-[acp] + NADP+ <=> trans-Oct-2-enoyl-[acp] + NADPH + H+ (R04959, EC 1.3.1.10). Catalysed by enoyl-[acyl-carrier protein] reductase I: fabI.
13) Octanoyl-[acp] + Malonyl-[acyl-carrier protein] => 3-Oxodecanoyl-[acp]. Octanoyl-[acp] + Malonyl-[acyl-carrier protein] <=> 3-Oxodecanoyl-[acp] + CO2 + Acyl-carrier protein (R04960, EC 2.3.1.179, 2.3.1.41). Catalysed by 3-oxoacyl-[acyl-carrier-protein] synthase I: fabB; 3-oxoacyl-[acyl-carrier-protein] synthase II: fabF.
14) 3-Oxodecanoyl-[acp] => (3R)-3-Hydroxydecanoyl-[acyl-carrier protein]. (3R)-3-Hydroxydecanoyl-[acyl-carrier protein] + NADP+ <=> 3-Oxodecanoyl-[acp] + NADPH (R04534, EC 1.1.1.100). Catalysed by 3-oxoacyl-[acyl-carrier protein] reductase: fabG.
15) (3R)-3-Hydroxydecanoyl-[acyl-carrier protein] => trans-Dec-2-enoyl-[acp]. (3R)-3-Hydroxydecanoyl-[acyl-carrier protein] <=> trans-Dec-2-enoyl-[acp] + H2O (R04535, EC 4.2.1.59). Catalysed by 3-hydroxyacyl-[acyl-carrier protein] dehydratase / trans-2-decenoyl-[acyl-carrier protein] isomerase: fabA; 3-hydroxyacyl-[acyl-carrier-protein] dehydratase: fabZ.
16) trans-Dec-2-enoyl-[acp] => Decanoyl-[acp]. Decanoyl-[acp] + NAD+ <=> trans-Dec-2-enoyl-[acp] + NADH + H+ (R04961, EC 1.3.1.9). Catalysed by enoyl-[acyl-carrier protein] reductase I: fabI. Alternatively: Decanoyl-[acp] + NADP+ <=> trans-Dec-2-enoyl-[acp] + NADPH + H+ (R04962, EC 1.3.1.10). Catalysed by enoyl-[acyl-carrier protein] reductase I: fabI.
17) Decanoyl-[acp] + Malonyl-[acyl-carrier protein] => 3-Oxododecanoyl-[acp]. Decanoyl-[acp] + Malonyl-[acyl-carrier protein] <=> 3-Oxododecanoyl-[acp] + CO2 + Acyl-carrier protein (R04963, EC 2.3.1.179, 2.3.1.41). Catalysed by 3-oxoacyl-[acyl-carrier-protein] synthase I: fabB; 3-oxoacyl-[acyl-carrier-protein] synthase II: fabF.
18) 3-Oxododecanoyl-[acp] => (3R)-3-Hydroxydodecanoyl-[acyl-carrier protein]. (3R)-3-Hydroxydodecanoyl-[acyl-carrier protein] + NADP+ <=> 3-Oxododecanoyl-[acp] + NADPH + H+ (R04964, EC 1.1.1.100). Catalysed by 3-oxoacyl-[acyl-carrier protein] reductase: fabG.
19) (3R)-3-Hydroxydodecanoyl-[acyl-carrier protein] => trans-Dodec-2-enoyl-[acp]. (3R)-3-Hydroxydodecanoyl-[acyl-carrier protein] <=> trans-Dodec-2-enoyl-[acp] + H2O (R04965, EC 4.2.1.59). Catalysed by 3-hydroxyacyl-[acyl-carrier protein] dehydratase / trans-2-decenoyl-[acyl-carrier protein] isomerase: fabA; 3-hydroxyacyl-[acyl-carrier-protein] dehydratase: fabZ.
20) trans-Dodec-2-enoyl-[acp] => Dodecanoyl-[acyl-carrier protein]. Dodecanoyl-[acyl-carrier protein] + NAD+ <=> trans-Dodec-2-enoyl-[acp] + NADH + H+ (R04724, EC 1.3.1.9). Catalysed by enoyl-[acyl-carrier protein] reductase I: fabI. Alternatively: Dodecanoyl-[acyl-carrier protein] + NADP+ <=> trans-Dodec-2-enoyl-[acp] + NADPH + H+ (R04725, EC 1.3.1.10). Catalysed by enoyl-[acyl-carrier protein] reductase I: fabI.
21) Dodecanoyl-[acyl-carrier protein] + Malonyl-[acyl-carrier protein] => 3-Oxotetradecanoyl-[acp]. Dodecanoyl-[acyl-carrier protein] + Malonyl-[acyl-carrier protein] <=> 3-Oxotetradecanoyl-[acp] + CO2 + Acyl-carrier protein (R04726, EC 2.3.1.179, 2.3.1.41). Catalysed by 3-oxoacyl-[acyl-carrier-protein] synthase I: fabB; 3-oxoacyl-[acyl-carrier-protein] synthase II: fabF.
22) 3-Oxotetradecanoyl-[acp] => (3R)-3-Hydroxytetradecanoyl-[acyl-carrier protein]. (3R)-3-Hydroxytetradecanoyl-[acyl-carrier protein] + NADP+ <=> 3-Oxotetradecanoyl-[acp] + NADPH + H+ (R04566, EC 1.1.1.100). Catalysed by 3-oxoacyl-[acyl-carrier protein] reductase: fabG.
23) (3R)-3-Hydroxytetradecanoyl-[acyl-carrier protein] => trans-Tetradec-2-enoyl-[acp]. (3R)-3-Hydroxytetradecanoyl-[acyl-carrier protein] <=> trans-Tetradec-2-enoyl-[acp] + H2O (R04568, EC 4.2.1.59). Catalysed by 3-hydroxyacyl-[acyl-carrier protein] dehydratase / trans-2-decenoyl-[acyl-carrier protein] isomerase: fabA; 3-hydroxyacyl-[acyl-carrier-protein] dehydratase: fabZ.
24) trans-Tetradec-2-enoyl-[acp] => Tetradecanoyl-[acp]. Tetradecanoyl-[acp] + NAD+ <=> trans-Tetradec-2-enoyl-[acp] + NADH + H+ (R04966, EC 1.3.1.9). Catalysed by enoyl-[acyl-carrier protein] reductase I: fabI. Alternatively: Tetradecanoyl-[acp] + NADP+ <=> trans-Tetradec-2-enoyl-[acp] + NADPH + H+ (R04967, EC 1.3.1.10). Catalysed by enoyl-[acyl-carrier protein] reductase I: fabI.
25) Tetradecanoyl-[acp] + Malonyl-[acyl-carrier protein] => 3-Oxohexadecanoyl-[acp]. Tetradecanoyl-[acp] + Malonyl-[acyl-carrier protein] <=> 3-Oxohexadecanoyl-[acp] + CO2 + Acyl-carrier protein (R04968, EC 2.3.1.179, 2.3.1.41). Catalysed by 3-oxoacyl-[acyl-carrier-protein] synthase I: fabB; 3-oxoacyl-[acyl-carrier-protein] synthase II: fabF.
26) 3-Oxohexadecanoyl-[acp] => (3R)-3-Hydroxypalmitoyl-[acyl-carrier protein]. (3R)-3-Hydroxypalmitoyl-[acyl-carrier protein] + NADP+ <=> 3-Oxohexadecanoyl-[acp] + NADPH + H+ (R04543, EC 1.1.1.100). Catalysed by 3-oxoacyl-[acyl-carrier protein] reductase: fabG.
27) (3R)-3-Hydroxypalmitoyl-[acyl-carrier protein] => trans-Hexadec-2-enoyl-[acp]. (3R)-3-Hydroxypalmitoyl-[acyl-carrier protein] <=> trans-Hexadec-2-enoyl-[acp] + H2O (R04544, EC 4.2.1.59). Catalysed by 3-hydroxyacyl-[acyl-carrier protein] dehydratase / trans-2-decenoyl-[acyl-carrier protein] isomerase: fabA; 3-hydroxyacyl-[acyl-carrier-protein] dehydratase: fabZ.
28) trans-Hexadec-2-enoyl-[acp] => Hexadecanoyl-[acp]. Hexadecanoyl-[acp] + NAD+ <=> trans-Hexadec-2-enoyl-[acp] + NADH + H+ (R04969, EC 1.3.1.9). Catalysed by enoyl-[acyl-carrier protein] reductase I: fabI. Alternatively: Hexadecanoyl-[acp] + NADP+ <=> trans-Hexadec-2-enoyl-[acp] + NADPH + H+ (R04970, EC 1.3.1.10). Catalysed by enoyl-[acyl-carrier protein] reductase I: fabI.

Fatty acid biosynthesis, initiation (module M00082, complete in this genome):
1) Acetyl-CoA => Malonyl-CoA. ATP + Acetyl-CoA + HCO3- <=> ADP + Orthophosphate + Malonyl-CoA (R00742, EC 6.4.1.2). Catalysed by acetyl-CoA carboxylase, biotin carboxylase subunit: accC (SOPEG_3691); acetyl-CoA carboxylase carboxyl transferase subunit alpha: accA (SOPEG_3383); acetyl-CoA carboxylase carboxyl transferase subunit beta: accD (SOPEG_2873); acetyl-CoA carboxylase biotin carboxyl carrier protein: accB (SOPEG_3692).
2) Malonyl-CoA => Malonyl-[acyl-carrier protein]. Malonyl-CoA + Acyl-carrier protein <=> CoA + Malonyl-[acyl-carrier protein] (R01626, EC 2.3.1.39). Catalysed by [acyl-carrier-protein] S-malonyltransferase: fabD (SOPEG_2145).
3) From the substrate of step 1: Acetyl-CoA => Acetyl-[acyl-carrier protein]. Reaction R01624. No gene is listed for this step.
4) Acetyl-[acyl-carrier protein] + Malonyl-[acyl-carrier protein] => Acetoacetyl-[acp]. Reaction R04355 (fabB, fabF), as in step 1 of module M00083.
  Alternative to steps 3-4: Acetyl-CoA + Malonyl-[acyl-carrier protein] => Acetoacetyl-[acp]. Acetyl-CoA + Malonyl-[acyl-carrier protein] <=> Acetoacetyl-[acp] + CoA + CO2 (R10707, EC 2.3.1.180). Catalysed by 3-oxoacyl-[acyl-carrier-protein] synthase III: fabH (SOPEG_2144).

Further reactions:
  Hexadecanoyl-[acp] => 3-Oxostearoyl-[acp]. Hexadecanoyl-[acp] + Malonyl-[acyl-carrier protein] <=> 3-Oxostearoyl-[acp] + Acyl-carrier protein + CO2 (R07762, EC 2.3.1.179, 2.3.1.41). Catalysed by 3-oxoacyl-[acyl-carrier-protein] synthase I: fabB; 3-oxoacyl-[acyl-carrier-protein] synthase II: fabF.
  3-Oxostearoyl-[acp] => (3R)-3-Hydroxyoctadecanoyl-[acyl-carrier protein]. 3-Oxostearoyl-[acp] + NADPH + H+ <=> (3R)-3-Hydroxyoctadecanoyl-[acyl-carrier protein] + NADP+ (R07763, EC 1.1.1.100). Catalysed by 3-oxoacyl-[acyl-carrier protein] reductase: fabG.
  (3R)-3-Hydroxyoctadecanoyl-[acyl-carrier protein] => (2E)-Octadecenoyl-[acp]. (3R)-3-Hydroxyoctadecanoyl-[acyl-carrier protein] <=> (2E)-Octadecenoyl-[acp] + H2O (R07764, EC 2.3.1.-, 4.2.1.-). Catalysed by 3-hydroxyacyl-[acyl-carrier-protein] dehydratase: fabZ.
  (2E)-Octadecenoyl-[acp] => Octadecanoyl-[acyl-carrier protein]. (2E)-Octadecenoyl-[acp] + NADH + H+ <=> Octadecanoyl-[acyl-carrier protein] + NAD+ (R07765, EC 1.3.1.9). Catalysed by enoyl-[acyl-carrier protein] reductase I: fabI.

Modules complete in this genome:
  Fatty acid biosynthesis, initiation (M00082)
  Fatty acid biosynthesis, elongation (M00083)
